Pathway: Pentose phosphate pathway - Lactobacillus johnsonii NCC 533
KEGG pathway ljo00030
Organism: Lactobacillus johnsonii NCC 533 (Prokaryotes > Bacteria > Bacilli > Lactobacillus)
Genes are placed on KEGG's reference pathway by orthology. The organism may not use every step.
Class: Metabolism > Carbohydrate metabolism

[Pentose phosphate pathway, oxidative phase, glucose-6P => ribulose-5P (module M00006, complete in this genome)]
(1) beta-D-Glucose 6-phosphate => D-Glucono-1,5-lactone 6-phosphate. beta-D-Glucose 6-phosphate + NADP+ <=> D-Glucono-1,5-lactone 6-phosphate + NADPH + H+ (R02736, EC 1.1.1.363, 1.1.1.49). Catalysed by glucose-6-phosphate 1-dehydrogenase: LJ_0470. Alternatively: beta-D-Glucose 6-phosphate + NAD+ <=> D-Glucono-1,5-lactone 6-phosphate + NADH + H+ (R10907, EC 1.1.1.363). Catalysed by glucose-6-phosphate 1-dehydrogenase: LJ_0470.
(2) D-Glucono-1,5-lactone 6-phosphate => 6-Phospho-D-gluconate. D-Glucono-1,5-lactone 6-phosphate + H2O <=> 6-Phospho-D-gluconate (R02035, EC 3.1.1.31). Catalysed by 6-phosphogluconolactonase: LJ_0828.
(3) 6-Phospho-D-gluconate => D-Ribulose 5-phosphate. 6-Phospho-D-gluconate + NADP+ <=> D-Ribulose 5-phosphate + CO2 + NADPH + H+ (R01528, EC 1.1.1.44). Catalysed by 6-phosphogluconate dehydrogenase: LJ_1852. Alternatively: 6-Phospho-D-gluconate + NAD+ <=> D-Ribulose 5-phosphate + CO2 + NADH + H+ (R10221, EC 1.1.1.343). Catalysed by 6-phosphogluconate dehydrogenase: LJ_1852.

[Pentose phosphate pathway (Pentose phosphate cycle) (module M00004, partly present)]
(1) beta-D-Glucose 6-phosphate => D-Glucono-1,5-lactone 6-phosphate. Reaction R02736 (LJ_0470), as in step 1 of module M00006. Alternatively: Reaction R10907 (LJ_0470), as in step 1 of module M00006.
(2) D-Glucono-1,5-lactone 6-phosphate => 6-Phospho-D-gluconate. Reaction R02035 (LJ_0828), as in step 2 of module M00006.
(3) 6-Phospho-D-gluconate => D-Ribulose 5-phosphate. Reaction R01528 (LJ_1852), as in step 3 of module M00006. Alternatively: Reaction R10221 (LJ_1852), as in step 3 of module M00006.
(4) D-Ribulose 5-phosphate <=> D-Xylulose 5-phosphate (R01529, EC 5.1.3.1). Catalysed by ribulose-phosphate 3-epimerase: LJ_1535.
(5) From the product of step 3: D-Ribulose 5-phosphate <=> D-Ribose 5-phosphate. D-Ribose 5-phosphate <=> D-Ribulose 5-phosphate (R01056, EC 5.3.1.6). Catalysed by ribose 5-phosphate isomerase A: LJ_0798.
(6) D-Ribose 5-phosphate + D-Xylulose 5-phosphate <=> Sedoheptulose 7-phosphate + D-Glyceraldehyde 3-phosphate. Sedoheptulose 7-phosphate + D-Glyceraldehyde 3-phosphate <=> D-Ribose 5-phosphate + D-Xylulose 5-phosphate (R01641, EC 2.2.1.1). Catalysed by transketolase: LJ_1266, LJ_1267.
(7) Sedoheptulose 7-phosphate + D-Glyceraldehyde 3-phosphate <=> D-Erythrose 4-phosphate + D-Fructose 6-phosphate. Reaction R08575. No gene is listed for this step.
(8) D-Erythrose 4-phosphate + D-Xylulose 5-phosphate <=> D-Fructose 6-phosphate + D-Glyceraldehyde 3-phosphate. D-Fructose 6-phosphate + D-Glyceraldehyde 3-phosphate <=> D-Erythrose 4-phosphate + D-Xylulose 5-phosphate (R01067, EC 2.2.1.1). Catalysed by transketolase: LJ_1266, LJ_1267.
(9) D-Fructose 6-phosphate <=> alpha-D-Glucose 6-phosphate. alpha-D-Glucose 6-phosphate <=> D-Fructose 6-phosphate (R13199, EC 5.3.1.9). Catalysed by glucose-6-phosphate isomerase: LJ_0924.
(10) alpha-D-Glucose 6-phosphate <=> beta-D-Glucose 6-phosphate (R02739, EC 5.3.1.9). Catalysed by glucose-6-phosphate isomerase: LJ_0924.

[Formaldehyde assimilation, ribulose monophosphate pathway (module M00345, partly present)]
(1) D-Ribulose 5-phosphate + Formaldehyde <=> D-arabino-Hex-3-ulose 6-phosphate. Reaction R05338. No gene is listed for this step.
(2) D-arabino-Hex-3-ulose 6-phosphate <=> D-Fructose 6-phosphate. Reaction R05339. No gene is listed for this step.
(3) D-Fructose 6-phosphate => D-Fructose 1,6-bisphosphate. ATP + D-Fructose 6-phosphate <=> ADP + D-Fructose 1,6-bisphosphate (R00756, EC 2.7.1.11). Catalysed by 6-phosphofructokinase 1: LJ_1079.
(4) D-Fructose 1,6-bisphosphate <=> D-Glyceraldehyde 3-phosphate. D-Fructose 1,6-bisphosphate <=> Glycerone phosphate + D-Glyceraldehyde 3-phosphate (R01068, EC 4.1.2.13). Catalysed by fructose-bisphosphate aldolase, class II: LJ_0687.

[Further reactions]
* D-Ribose 5-phosphate <=> 5-Phospho-alpha-D-ribose 1-diphosphate. ATP + D-Ribose 5-phosphate <=> AMP + 5-Phospho-alpha-D-ribose 1-diphosphate (R01049, EC 2.7.6.1). Catalysed by ribose-phosphate pyrophosphokinase: LJ_0103, LJ_0209.
* D-Xylulose 5-phosphate => D-Glyceraldehyde 3-phosphate. D-Xylulose 5-phosphate + Orthophosphate <=> Acetyl phosphate + D-Glyceraldehyde 3-phosphate + H2O (R01621, EC 4.1.2.9). Catalysed by xylulose-5-phosphate/fructose-6-phosphate phosphoketolase: LJ_0803.
* alpha-D-Glucose 6-phosphate <=> beta-D-Fructose 6-phosphate (R02740, EC 5.3.1.9). Catalysed by glucose-6-phosphate isomerase: LJ_0924.
* D-Gluconic acid => 6-Phospho-D-gluconate. ATP + D-Gluconic acid <=> ADP + 6-Phospho-D-gluconate (R01737, EC 2.7.1.12). Catalysed by gluconokinase: LJ_0405.
* D-Ribose <=> D-Ribose 5-phosphate. ATP + D-Ribose <=> ADP + D-Ribose 5-phosphate (R01051, EC 2.7.1.15). Catalysed by ribokinase: LJ_0797.
* alpha-D-Ribose 1-phosphate <=> D-Ribose 5-phosphate (R01057, EC 5.4.2.2). Catalysed by phosphoglucomutase: LJ_0862.
* 2-Deoxy-D-ribose 5-phosphate <=> D-Glyceraldehyde 3-phosphate. 2-Deoxy-D-ribose 5-phosphate <=> D-Glyceraldehyde 3-phosphate + Acetaldehyde (R01066, EC 4.1.2.4). Catalysed by deoxyribose-phosphate aldolase: LJ_1661.
* Deoxyribose <=> 2-Deoxy-D-ribose 5-phosphate. 2-Deoxy-D-ribose 5-phosphate + ADP <=> Deoxyribose + ATP (R02750, EC 2.7.1.15). Catalysed by ribokinase: LJ_0797.

[Modules complete in this genome]
* PRPP biosynthesis, ribose-5P => PRPP (M00005)
* Pentose phosphate pathway, oxidative phase, glucose-6P => ribulose-5P (M00006)
